Murein Biosynthesis in an organism or community that the file does not name
Subsystem of L_vaginalis (behzadk/ParaGEM), a genome-scale metabolic model of an organism or community that the file does not name. It holds 3 reactions and 2 genes.
The model file names no subsystems; reactions are grouped by the subsystem or pathway that their identifiers have in BiGG, VMH, KEGG or MetaCyc, so a group may be only a fragment of its pathway.

- H2O + Two linked disacharide pentapeptide and tripeptide murein units (uncrosslinked, middle of chain) -> D-Alanine + Two linked disacharide tetrapeptide and tripeptide murein units (uncrosslinked, middle of chain) in the periplasm. Murein D,D-carboxypeptidase (murein5p3p) (periplasm) (EC 3.4.16.4), encoded by EEJ40220_1.
- 2 Undecaprenyl-diphospho-N-acetylmuramoyl-(N-acetylglucosamine)-L-ala-D-glu-meso-2,6-diaminopimeloyl-D-ala-D-ala [cytosol] -> 2 H+ [cytosol] + 2 Undecaprenyl diphosphate [cytosol] + Two linked disacharide pentapeptide murein units (uncrosslinked, middle of chain) [periplasm]. Murein polymerizing transglycosylase, encoded by EEJ41311_1.
- Two linked disacharide pentapeptide murein units (uncrosslinked, middle of chain) -> D-Alanyl-D-alanine + Two disacharide linked murein units, pentapeptide corsslinked tripeptide (A2pm->A2pm) (middle of chain) in the periplasm. Murein crosslinking transpeptidase 1B:(A2pm->A2pm) (periplasm), no gene assigned.